Histidine metabolism in Staphylococcus aureus M1309
Subsystem of AGORA2 Staphylococcus aureus M1309, a genome-scale metabolic model of Staphylococcus aureus M1309, version 2.01. It holds 17 reactions and 15 genes.

1. ATP phosphoribosyltransferase (ATPPRT), EC 2.4.2.17
   ATP + 5-Phospho-alpha-D-ribose 1-diphosphate => Diphosphate + 1-(5-Phosphoribosyl)-ATP  (cytosol)
   Genes: 1169274.3.2631_2.peg

2. phosphoribosyl-ATP pyrophosphatase (PRATPP), EC 3.6.1.31
   H2O + 1-(5-Phosphoribosyl)-ATP => H+ + Diphosphate + 1-(5-Phosphoribosyl)-AMP  (cytosol)
   Genes: 1169274.3.2623_5_4.peg

3. phosphoribosyl-AMP cyclohydrolase (PRAMPC), EC 3.5.4.19
   H2O + 1-(5-Phosphoribosyl)-AMP => 1-(5-Phosphoribosyl)-5-[(5-phosphoribosylamino)methylideneamino]imidazole-4-carboxamide  (cytosol)
   Genes: 1169274.3.2623_5_4.peg

4. 1-(5-phosphoribosyl)-5-[(5-phosphoribosylamino)methylideneamino)imidazole-4-carboxamide isomerase (PRMICI), EC 5.3.1.16
   1-(5-Phosphoribosyl)-5-[(5-phosphoribosylamino)methylideneamino]imidazole-4-carboxamide <=> 5-[(5-phospho-1-deoxyribulos-1-ylamino)methylideneamino]-1-(5-phosphoribosyl)imidazole-4-carboxamide  (cytosol)
   Genes: 1169274.3.2625_6.peg

5. Imidazole-glycerol-3-phosphate synthase (IG3PS), EC 2.4.2.-
   L-glutamine + 5-[(5-phospho-1-deoxyribulos-1-ylamino)methylideneamino]-1-(5-phosphoribosyl)imidazole-4-carboxamide => 5-Amino-1-(5-Phospho-D-ribosyl)imidazole-4-carboxamide + D-erythro-1-(Imidazol-4-yl)glycerol 3-phosphate + L-glutamate + H+  (cytosol)
   Genes: 1169274.3.2626_7.peg

6. imidazoleglycerol-phosphate dehydratase (IGPDH), EC 4.2.1.19
   D-erythro-1-(Imidazol-4-yl)glycerol 3-phosphate => H2O + 3-(Imidazol-4-yl)-2-oxopropyl phosphate  (cytosol)
   Genes: 1169274.3.2627_8.peg

7. Histidinol-phosphate aminotransferase (EC 2.6.1.9) (HSTPTr)
   2-Oxoglutarate + L-Histidinol phosphate <=> L-glutamate + 3-(Imidazol-4-yl)-2-oxopropyl phosphate  (cytosol)
   Genes: 1169274.3.644_9.peg

8. histidinol-phosphatase (HISTP), EC 3.1.3.15
   H2O + L-Histidinol phosphate => L-Histidinol + phosphate  (cytosol)

9. histidinol dehydrogenase (HISTD), EC 1.1.1.23
   H2O + L-Histidinol + 2 NAD+ => 3 H+ + L-histidine + 2 NADH  (cytosol)
   Genes: 1169274.3.2629_15.peg

10. Histidase (HISD), EC 4.3.1.3
   L-histidine => Ammonium + Urocanate  (cytosol)
   Genes: WWM_RS17525

11. Urocanase (URCN), EC 4.2.1.49
   H2O + Urocanate => 4-Imidazolone-5-propanoate  (cytosol)
   Genes: WWM_RS15620

12. Imidazolonepropionase (IZPN), EC 3.5.2.7
   4-Imidazolone-5-propanoate + H2O => N-Formimidoyl-L-glutamate + H+  (cytosol)
   Genes: WWM_RS15615

13. formimidoylglutamase (FGLU), EC 3.5.3.8
   N-Formimidoyl-L-glutamate + H2O + H+ => Formamide + L-glutamate  (cytosol)
   Genes: WWM_RS15635

14. L-histidinol:NAD+ oxidoreductase (HISTDOX)
   L-Histidinol + NAD+ <=> H+ + L-Histidinal + NADH  (cytosol)
   Genes: WWM_RS17315

15. L-histidinal:NAD+ oxidoreductase (HISTLOX)
   H2O + L-Histidinal + NAD+ => 2 H+ + L-histidine + NADH  (cytosol)
   Genes: WWM_RS17315

16. Imidazole Acetaldeyde Dehydrogenase (IMACTD), EC 1.2.1.3
   H2O + imidazole-4-acetaldehyde + NAD+ => 2 H+ + imidazol-4-ylacetate + NADH  (cytosol)
   Genes: WWM_RS14590 or WWM_RS13700

17. iad[c] amidohydrolase (INHINDH), EC 3.5.1.4
   H2O + Indole-3-acetamide => indole-3-acetate + Ammonium  (cytosol)
   Genes: WWM_RS14135